MetaCyc:TCA cycle variation V (plant) in an organism or community that the file does not name
Subsystem of Model Exported from COBRA Toolbox (emilpaulitz/PCM), a genome-scale metabolic model of an organism or community that the file does not name. It holds 4 reactions and 8 genes.

- Nicotinamide adenine dinucleotide + Malate <=> Nicotinamide adenine dinucleotide - reduced + Oxaloacetate + H+, proton in the chloroplast. (S)-malate:NAD+ oxidoreductase (EC 1.1.1.37), encoded by T459_07602 or T459_10458.
- H2O, water + [FA0705] CoA 2:0 [Acetyl coenzyme A] + Oxaloacetate => Coenzyme A + H+, proton + Citrate in the chloroplast. acetyl-CoA:oxaloacetate C-acetyltransferase (thioester-hydrolysing) (EC 2.3.3.1, 2.3.3.3, 2.3.3.5, 2.3.3.16), encoded by lcl_AYRZ02000001.1_prot_PHT95134.1_3016.
- Citrate <=> H2O, water + cis-Aconitate in the chloroplast. citrate hydro-lyase (cis-aconitate-forming) (EC 4.2.1.3), encoded by T459_23936 or lcl_AYRZ02000007.1_prot_PHT76445.1_1370 or lcl_AYRZ02000007.1_prot_PHT77244.1_2169 or lcl_AYRZ02000009.1_prot_PHT73151.1_1588.
- Nicotinamide adenine dinucleotide + Coenzyme A + alpha-Ketoglutarate, 2-Oxoglutarate => Nicotinamide adenine dinucleotide - reduced + CO2, carbon dioxide + H+, proton + Succinyl-CoA in the chloroplast. 2-oxoglutarate:NAD+ 2-oxidoreductase (CoA-succinylating); (EC 1.2.1.105), encoded by lcl_AYRZ02000005.1_prot_PHT82175.1_1629. Evidence and GPR from Uniprot or BRENDA